Path2Models BMID000000140523: Lysine degradation
Organism: Corynebacterium diphtheriae (strain ATCC 27012 / C7 (beta))
2 reactions and 4 genes.
The model assigns no subsystems; reactions are grouped by the KEGG pathway of their KEGG reaction, so a group may be only a fragment of its pathway. Arrows are two-way because the pipeline did not curate directions.

1. (S)-3-Hydroxybutanoyl-CoA hydro-lyase (MNXR1863_i), EC 4.2.1.-, 4.2.1.116, 4.2.1.17, 4.2.1.55
   H2O + crotonoyl-CoA(4-) <=> (S)-3-hydroxybutanoyl-CoA(4-)  (intracellular)
   Genes: CDC7B_0732 or MetaCyc_GHGE_753_MONOMER or MetaCyc_GHGE_827_MONOMER
   KEGG R03026

2. Glutaryl-CoA:dihydrolipoamide S-succinyltransferase (MNXR15077_i), EC 2.3.1.61
   dihydrolipoylprotein + glutaryl-CoA(5-) <=> CoA + [Dihydrolipoyllysine-residue succinyltransferase] S-glutaryldihydrolipoyllysine  (intracellular)
   Genes: CDC7B_1636
   KEGG R02571